Lactobacillus crispatus JV-V01 (Tjmoutinho/Lactobacillus): Tyrosine metabolism
Organism: Lactobacillus crispatus
4 reactions and 7 genes.
The model file names no subsystems; reactions are grouped by the subsystem or pathway that their identifiers have in BiGG, VMH, KEGG or MetaCyc, so a group may be only a fragment of its pathway.

- H+ + L-Tyrosine → CO2 + Tyramine in the cytosol. L-tyrosine carboxy-lyase (tyramine-forming) (EC 4.1.1.25, 4.1.1.28), encoded by 491076_._4_._peg_._1196.
- H+ + L-Dopa ⇌ CO2 + Dopamine in the cytosol. 3,4-Dihydroxy-L-phenylalanine carboxy-lyase (EC 4.1.1.25, 4.1.1.28), encoded by 491076_._4_._peg_._1196.
- O2 + 2 p-hydroxyphenylpyruvate ⇌ 2 CO2 + 2 4-Hydroxyphenylacetate in the cytosol. 4-Hydroxyphenylpyruvate:oxygen oxidoreductase (decarboxylating) (EC 1.2.3.13), encoded by 491076_._4_._peg_._1764.
- NAD + 3,4-Dihydroxyphenylethyleneglycol ⇌ NADH + H+ + 3,4-Dihydroxymandelaldehyde in the cytosol. 3,4-Dihydroxyphenylethyleneglycol:NAD+ oxidoreductase (EC 1.1.1.1), encoded by 491076_._4_._peg_._1839 or 491076_._4_._peg_._1840 or 491076_._4_._peg_._1841 or 491076_._4_._peg_._408 or 491076_._4_._peg_._426.

Genes: 491076_._4_._peg_._1196, 491076_._4_._peg_._1764, 491076_._4_._peg_._1839, 491076_._4_._peg_._1840, 491076_._4_._peg_._1841, 491076_._4_._peg_._408, 491076_._4_._peg_._426